Organism: Bos taurus
Category: Metabolite Pathway / Metabolic
Propagated by homology from SMP0026339

Description:
A triglyceride (TG, triacylglycerol, TAG, or triacylglyceride) is an ester derived from glycerol and three fatty acids. Triglycerides are the main constituents of body fat in humans and other animals, as well as vegetable fat. They are also present in the blood to enable the bidirectional transference of adipose fat and blood glucose from the liver, and are a major component of human skin oils. (Wikipedia) De novo biosynthesis of triglycerides is also known as the phosphatidic acid pathway, and it is mainly associated with the liver and adipose tissue. All membrane-localized enzymes are coloured dark green in the image. First, dihydroxyacetone phosphate (or glycerone phosphate) from glycolysis is used by the cytosolic enzyme glycerol-3-phosphate dehydrogenase [NAD(+)] to synthesize sn-glycerol 3-phosphate. Second, the mitochondrial outer membrane enzyme glycerol-3-phosphate acyltransferase esterifies an acyl-group to the sn-1 position of sn-glycerol 3-phosphate to form 1-acyl-sn-glycerol 3-phosphate (lysophosphatidic acid or LPA). The next three steps are localized to the endoplasmic reticulum membrane. The enzyme 1-acyl-sn-glycerol-3-phosphate acyltransferase converts LPA into phosphatidic acid (1,2-diacyl-sn-glycerol 3-phosphate) by esterifying an acyl-group to the sn-2 position of the glycerol backbone. Next, magnesium-dependent phosphatidate phosphatase catalyzes the conversion of phosphatidic acid into diacylglycerol. Last, the enzyme diacylglycerol O-acyltransferase synthesizes triacylglycerol from diacylglycerol and a fatty acyl-CoA.

Proteins:
Glycerol-3-phosphate dehydrogenase [NAD(+)], cytoplasmic (GPD1, Q5EA88)

Metabolites:
Coenzyme A; DG(20:0/22:0/0:0); Dihydroxyacetone phosphate; Docosanoyl-CoA; Eicosanoyl-CoA; Glycerol 3-phosphate; Hydrogen Ion; LysoPA(20:0/0:0); NAD; NADH; PA(20:0/22:0); Phosphate; TG(20:0/22:0/13:0); Tridecanoyl-CoA; Water

Reactions among these elements:
1. Dihydroxyacetone phosphate + NADH => Glycerol 3-phosphate + NAD; catalysed by Glycerol-3-phosphate dehydrogenase [NAD(+)], cytoplasmic (GPD1)
2. Eicosanoyl-CoA + Glycerol 3-phosphate => Coenzyme A + LysoPA(20:0/0:0); catalysed by Glycerol-3-phosphate acyltransferase (GNPAT)
3. LysoPA(20:0/0:0) + Docosanoyl-CoA => Coenzyme A + PA(20:0/22:0); catalysed by 1-Acyl-sn-glycerol-3-phosphate acyltransferase (AGPAT1)
4. PA(20:0/22:0) + Water => DG(20:0/22:0/0:0) + Phosphate; catalysed by Phosphatidate phosphatase
5. DG(20:0/22:0/0:0) + Tridecanoyl-CoA => TG(20:0/22:0/13:0) + Coenzyme A; catalysed by Diacylglycerol O-acyltransferase

References:
PMID 16305752, PMID 16276094, PMID 11860120, PMID 19393038, PMID 11827942, PMID 12077321

Pathway: De Novo Triacylglycerol Biosynthesis TG(20:0/22:0/13:0) (SMP0158321)